Pathway: Biosynthesis of cofactors - Erwinia billingiae (part 2 of 2)
KEGG pathway ebi01240
Organism: Erwinia billingiae (Prokaryotes > Bacteria > Enterobacteria > Erwinia)
Genes are placed on KEGG's reference pathway by orthology. The organism may not use every step.

[Pantothenate biosynthesis, valine/L-aspartate => pantothenate (module M00119, complete in this genome)]
Step 2: 3-Methyl-2-oxobutanoic acid => 2-Dehydropantoate. 5,10-Methylenetetrahydrofolate + 3-Methyl-2-oxobutanoic acid + H2O <=> Tetrahydrofolate + 2-Dehydropantoate (R01226, EC 2.1.2.11). Catalysed by 3-methyl-2-oxobutanoate hydroxymethyltransferase: panB (EbC_07840).
Step 3: 2-Dehydropantoate => (R)-Pantoate. (R)-Pantoate + NADP+ <=> 2-Dehydropantoate + NADPH + H+ (R02472, EC 1.1.1.169). Catalysed by 2-dehydropantoate 2-reductase: EbC_03420, panE (EbC_09960), EbC_21390.
Step 4: New starting compound: L-Aspartate => beta-Alanine. L-Aspartate <=> beta-Alanine + CO2 (R00489, EC 4.1.1.11). Catalysed by aspartate 1-decarboxylase: panD (EbC_07820).
Step 5: (R)-Pantoate + beta-Alanine => Pantothenate. ATP + (R)-Pantoate + beta-Alanine <=> AMP + Diphosphate + Pantothenate (R02473, EC 6.3.2.1). Catalysed by pantoate--beta-alanine ligase: panC (EbC_07830).

[Coenzyme A biosynthesis, pantothenate => CoA (module M00120, complete in this genome)]
Step 1: Pantothenate => D-4'-Phosphopantothenate. ATP + Pantothenate <=> ADP + D-4'-Phosphopantothenate (R03018, EC 2.7.1.33). Catalysed by type I pantothenate kinase: coaA (EbC_02510).
Step 2: D-4'-Phosphopantothenate => (R)-4'-Phosphopantothenoyl-L-cysteine. CTP + D-4'-Phosphopantothenate + L-Cysteine <=> CMP + Diphosphate + (R)-4'-Phosphopantothenoyl-L-cysteine (R04231, EC 6.3.2.5). Catalysed by phosphopantothenoylcysteine decarboxylase / phosphopantothenate---cysteine ligase: dfp (EbC_00600).
Step 3: (R)-4'-Phosphopantothenoyl-L-cysteine => Pantetheine 4'-phosphate. (R)-4'-Phosphopantothenoyl-L-cysteine <=> Pantetheine 4'-phosphate + CO2 (R03269, EC 4.1.1.36). Catalysed by phosphopantothenoylcysteine decarboxylase / phosphopantothenate---cysteine ligase: dfp.
Step 4: Pantetheine 4'-phosphate => Dephospho-CoA. ATP + Pantetheine 4'-phosphate <=> Diphosphate + Dephospho-CoA (R03035, EC 2.7.7.3). Catalysed by pantetheine-phosphate adenylyltransferase: coaD (EbC_00650).
Step 5: Dephospho-CoA => CoA. ATP + Dephospho-CoA <=> ADP + CoA (R00130, EC 2.7.1.24). Catalysed by dephospho-CoA kinase: coaE (EbC_07340).

[Biotin biosynthesis, pimeloyl-ACP/CoA => biotin (module M00123, complete in this genome)]
Step 1: Pimeloyl-[acyl-carrier protein] => 8-Amino-7-oxononanoate. Pimeloyl-[acyl-carrier protein] + L-Alanine <=> 8-Amino-7-oxononanoate + Acyl-carrier protein + CO2 (R10124, EC 2.3.1.47). Catalysed by 8-amino-7-oxononanoate synthase: bioF (EbC_13390), EbC_37140.
Step 2: New starting compound: Pimeloyl-CoA => 8-Amino-7-oxononanoate. Pimeloyl-CoA + L-Alanine <=> 8-Amino-7-oxononanoate + CoA + CO2 (R03210, EC 2.3.1.47). Catalysed by 8-amino-7-oxononanoate synthase: bioF, EbC_37140.
Step 3: 8-Amino-7-oxononanoate => 7,8-Diaminononanoate. S-Adenosyl-L-methionine + 8-Amino-7-oxononanoate <=> S-Adenosyl-4-methylthio-2-oxobutanoate + 7,8-Diaminononanoate (R03231, EC 2.6.1.62). Catalysed by adenosylmethionine---8-amino-7-oxononanoate aminotransferase: bioA (EbC_13370).
Step 4: 7,8-Diaminononanoate => Dethiobiotin. ATP + 7,8-Diaminononanoate + CO2 <=> ADP + Orthophosphate + Dethiobiotin (R03182, EC 6.3.3.3). Catalysed by dethiobiotin synthetase: bioD (EbC_13410), EbC_19860.
Step 5: Dethiobiotin => Biotin. Dethiobiotin + Sulfur donor + 2 S-Adenosyl-L-methionine + 2 e- + 2 H+ <=> Biotin + 2 L-Methionine + 2 5'-Deoxyadenosine (R01078, EC 2.8.1.6). Catalysed by biotin synthase: bioB (EbC_13380).

[Molybdenum cofactor biosynthesis, GTP => molybdenum cofactor (module M00880, complete in this genome)]
Step 1: GTP => (8S)-3',8-Cyclo-7,8-dihydroguanosine 5'-triphosphate. GTP + S-Adenosyl-L-methionine + Reduced acceptor <=> (8S)-3',8-Cyclo-7,8-dihydroguanosine 5'-triphosphate + 5'-Deoxyadenosine + L-Methionine + Acceptor (R09394, EC 4.1.99.22). Catalysed by GTP 3',8-cyclase: moaA (EbC_13450).
Step 2: (8S)-3',8-Cyclo-7,8-dihydroguanosine 5'-triphosphate => Precursor Z. (8S)-3',8-Cyclo-7,8-dihydroguanosine 5'-triphosphate + H2O <=> Precursor Z + Diphosphate (R11372, EC 4.6.1.17). Catalysed by cyclic pyranopterin monophosphate synthase: moaC (EbC_13470).
Step 3: Precursor Z => Molybdopterin. Precursor Z + 2 Thiocarboxy-[sulfur-carrier protein] <=> Molybdopterin + 2 Sulfur-carrier protein (R09395, EC 2.8.1.12). Catalysed by molybdopterin synthase catalytic subunit: moaE (EbC_13490).
Step 4: Molybdopterin => Adenylated molybdopterin. ATP + Molybdopterin <=> Diphosphate + Adenylated molybdopterin (R09726, EC 2.7.7.75). Catalysed by molybdopterin adenylyltransferase: moaB (EbC_13460); molybdopterin adenylyltransferase: mog (EbC_06650).
Step 5: Adenylated molybdopterin => Molybdoenzyme molybdenum cofactor. Adenylated molybdopterin + Molybdate <=> Molybdoenzyme molybdenum cofactor + AMP + H2O (R09735, EC 2.10.1.1). Catalysed by molybdopterin molybdotransferase: moeA (EbC_14440).

[Adenine ribonucleotide biosynthesis, IMP => ADP,ATP (module M00049, complete in this genome)]
Step 1: IMP => N6-(1,2-Dicarboxyethyl)-AMP. GTP + IMP + L-Aspartate <=> GDP + Orthophosphate + N6-(1,2-Dicarboxyethyl)-AMP (R01135, EC 6.3.4.4). Catalysed by adenylosuccinate synthase: purA (EbC_04570).
Step 2: N6-(1,2-Dicarboxyethyl)-AMP => AMP. N6-(1,2-Dicarboxyethyl)-AMP <=> Fumarate + AMP (R01083, EC 4.3.2.2). Catalysed by adenylosuccinate lyase: purB (EbC_16890).
Step 3: AMP => ADP. ATP + AMP <=> 2 ADP (R00127, EC 2.7.4.3). Catalysed by adenylate kinase: adk (EbC_10530).
Step 4: ADP => ATP. ATP + NDP <=> ADP + Nucleoside triphosphate (R00331, EC 2.7.4.6). Catalysed by nucleoside-diphosphate kinase: ndk.

[Lipoic acid biosynthesis, plants and bacteria, octanoyl-ACP => dihydrolipoyl-E2/H (module M00881, complete in this genome)]
Step 1: Octanoyl-[acp] => [Lipoyl-carrier protein E2]-N6-octanoyl-L-lysine. Octanoyl-[acp] + Lipoyl-carrier protein E2 <=> [Lipoyl-carrier protein E2]-N6-octanoyl-L-lysine + Acyl-carrier protein (R12427, EC 2.3.1.181). Catalysed by lipoyl(octanoyl) transferase: lipB (EbC_12430).
Step 2: [Lipoyl-carrier protein E2]-N6-octanoyl-L-lysine => Enzyme N6-(dihydrolipoyl)lysine. [Lipoyl-carrier protein E2]-N6-octanoyl-L-lysine + [Fe-S] cluster scaffold protein carrying a [4Fe-4S]2+ cluster + 2 S-Adenosyl-L-methionine + 2 Reduced [2Fe-2S] ferredoxin + 8 H+ <=> Enzyme N6-(dihydrolipoyl)lysine + [Fe-S] cluster scaffold protein + 2 Hydrogen sulfide + 4 Fe2+ + 2 L-Methionine + 2 5'-Deoxyadenosine + 2 Oxidized [2Fe-2S] ferredoxin (R12423, EC 2.8.1.8). Catalysed by lipoyl synthase: lipA (EbC_12420).
Step 3: From the substrate of step 1: Octanoyl-[acp] => [Glycine cleavage system H]-N6-octanoyl-L-lysine. Octanoyl-[acp] + Glycine cleavage system H <=> [Glycine cleavage system H]-N6-octanoyl-L-lysine + Acyl-carrier protein (R12428, EC 2.3.1.181). Catalysed by lipoyl(octanoyl) transferase: lipB.
Step 4: [Glycine cleavage system H]-N6-octanoyl-L-lysine => Dihydrolipoylprotein. [Glycine cleavage system H]-N6-octanoyl-L-lysine + [Fe-S] cluster scaffold protein carrying a [4Fe-4S]2+ cluster + 2 S-Adenosyl-L-methionine + 2 Reduced [2Fe-2S] ferredoxin + 8 H+ <=> Dihydrolipoylprotein + [Fe-S] cluster scaffold protein + 2 Hydrogen sulfide + 4 Fe2+ + 2 L-Methionine + 2 5'-Deoxyadenosine + 2 Oxidized [2Fe-2S] ferredoxin (R12424, EC 2.8.1.8). Catalysed by lipoyl synthase: lipA.

[Glutathione biosynthesis, glutamate => glutathione (module M00118, complete in this genome)]
Step 1: L-Glutamate => gamma-L-Glutamyl-L-cysteine. ATP + L-Glutamate + L-Cysteine <=> ADP + Orthophosphate + gamma-L-Glutamyl-L-cysteine (R00894, EC 6.3.2.2). Catalysed by glutamate---cysteine ligase: gshA (EbC_34770).
Step 2: gamma-L-Glutamyl-L-cysteine => Glutathione. ATP + gamma-L-Glutamyl-L-cysteine + Glycine <=> ADP + Orthophosphate + Glutathione (R00497, EC 6.3.2.3). Catalysed by glutathione synthase: rimK (EbC_36680).

[Thiamine biosynthesis, prokaryotes, AIR (+ DXP/tyrosine) => TMP/TPP (module M00127, partly present)]
Step 1: Sulfur-carrier protein => Adenylyl-[sulfur-carrier protein]. Sulfur-carrier protein + ATP <=> Adenylyl-[sulfur-carrier protein] + Diphosphate (R07459, EC 2.7.7.73). Catalysed by sulfur carrier protein ThiS adenylyltransferase: thiF (EbC_02650).
Step 2: Adenylyl-[sulfur-carrier protein] => Thiocarboxy-[sulfur-carrier protein]. [Enzyme]-S-sulfanylcysteine + Adenylyl-[sulfur-carrier protein] + Reduced acceptor <=> AMP + Thiocarboxy-[sulfur-carrier protein] + [Enzyme]-cysteine + Acceptor (R07461, EC 2.8.1.4). Catalysed by tRNA uracil 4-sulfurtransferase: thiI (EbC_09940).
Step 3: New starting compound: L-Tyrosine => Iminoglycine. L-Tyrosine + S-Adenosyl-L-methionine + Reduced acceptor <=> Iminoglycine + 4-Cresol + 5'-Deoxyadenosine + L-Methionine + Acceptor (R10246, EC 4.1.99.19). Catalysed by 2-iminoacetate synthase: thiH (EbC_02630).
Step 4: 1-Deoxy-D-xylulose 5-phosphate + Iminoglycine + Thiocarboxy-[sulfur-carrier protein] => 2-[(2R,5Z)-2-Carboxy-4-methylthiazol-5(2H)-ylidene]ethyl phosphate. 1-Deoxy-D-xylulose 5-phosphate + Iminoglycine + Thiocarboxy-[sulfur-carrier protein] <=> 2-[(2R,5Z)-2-Carboxy-4-methylthiazol-5(2H)-ylidene]ethyl phosphate + Sulfur-carrier protein + 2 H2O (R10247, EC 2.8.1.10). Catalysed by thiazole synthase: thiG (EbC_02640).
Step 5: 2-[(2R,5Z)-2-Carboxy-4-methylthiazol-5(2H)-ylidene]ethyl phosphate => 2-(2-Carboxy-4-methylthiazol-5-yl)ethyl phosphate. Reaction R09977. No gene is listed for this step.
Step 6: New starting compound: Aminoimidazole ribotide => 4-Amino-2-methyl-5-(phosphooxymethyl)pyrimidine. Aminoimidazole ribotide + S-Adenosyl-L-methionine <=> 4-Amino-2-methyl-5-(phosphooxymethyl)pyrimidine + 5'-Deoxyadenosine + L-Methionine + Formate + CO (R03472, EC 4.1.99.17). Catalysed by phosphomethylpyrimidine synthase: thiC (EbC_02670).
Step 7: 4-Amino-2-methyl-5-(phosphooxymethyl)pyrimidine => 4-Amino-5-hydroxymethyl-2-methylpyrimidine diphosphate. ATP + 4-Amino-2-methyl-5-(phosphooxymethyl)pyrimidine <=> ADP + 4-Amino-5-hydroxymethyl-2-methylpyrimidine diphosphate (R04509, EC 2.7.4.7). Catalysed by hydroxymethylpyrimidine/phosphomethylpyrimidine kinase: EbC_29680.
Step 8: 4-Amino-5-hydroxymethyl-2-methylpyrimidine diphosphate + 2-(2-Carboxy-4-methylthiazol-5-yl)ethyl phosphate => Thiamin monophosphate. 4-Amino-5-hydroxymethyl-2-methylpyrimidine diphosphate + 2-(2-Carboxy-4-methylthiazol-5-yl)ethyl phosphate <=> Thiamin monophosphate + Diphosphate + CO2 (R10712, EC 2.5.1.3). Catalysed by thiamine-phosphate pyrophosphorylase: thiE (EbC_02660).
Step 9: Thiamin monophosphate => Thiamin diphosphate. ATP + Thiamin monophosphate <=> ADP + Thiamin diphosphate (R00617, EC 2.7.4.16). Catalysed by thiamine-monophosphate kinase: thiL (EbC_09870).

[Pimeloyl-ACP biosynthesis, BioC-BioH pathway, malonyl-ACP => pimeloyl-ACP (module M00572, partly present)]
Step 1: Malonyl-[acyl-carrier protein] => Malonyl-[acp] methyl ester. S-Adenosyl-L-methionine + Malonyl-[acyl-carrier protein] <=> S-Adenosyl-L-homocysteine + Malonyl-[acp] methyl ester (R09543, EC 2.1.1.197). Catalysed by malonyl-CoA O-methyltransferase: bioC (EbC_13400).
Step 2: Malonyl-[acp] methyl ester => 3-Ketoglutaryl-[acp] methyl ester. Malonyl-[acp] methyl ester + Malonyl-[acyl-carrier protein] <=> 3-Ketoglutaryl-[acp] methyl ester + CO2 + Acyl-carrier protein (R10115, EC 2.3.1.179, 2.3.1.41). Catalysed by 3-oxoacyl-[acyl-carrier-protein] synthase I: EbC_16000, fabB (EbC_31270); 3-oxoacyl-[acyl-carrier-protein] synthase II: EbC_16030, fabF (EbC_16570), EbC_21820.
Step 3: 3-Ketoglutaryl-[acp] methyl ester => 3-Hydroxyglutaryl-[acp] methyl ester. 3-Ketoglutaryl-[acp] methyl ester + NADPH + H+ <=> 3-Hydroxyglutaryl-[acp] methyl ester + NADP+ (R10116, EC 1.1.1.100). Catalysed by 3-oxoacyl-[acyl-carrier protein] reductase: EbC_10680, EbC_10690, EbC_16020, fabG (EbC_16550), EbC_21520.
Step 4: 3-Hydroxyglutaryl-[acp] methyl ester => Enoylglutaryl-[acp] methyl ester. 3-Hydroxyglutaryl-[acp] methyl ester <=> Enoylglutaryl-[acp] methyl ester + H2O (R10117, EC 4.2.1.59). Catalysed by 3-hydroxyacyl-[acyl-carrier-protein] dehydratase: fabZ (EbC_08210).
Step 5: Enoylglutaryl-[acp] methyl ester => Glutaryl-[acp] methyl ester. Reaction R10118. No gene is listed for this step.
Step 6: Glutaryl-[acp] methyl ester => 3-Ketopimeloyl-[acp] methyl ester. Glutaryl-[acp] methyl ester + Malonyl-[acyl-carrier protein] <=> 3-Ketopimeloyl-[acp] methyl ester + CO2 + Acyl-carrier protein (R10119, EC 2.3.1.179, 2.3.1.41). Catalysed by 3-oxoacyl-[acyl-carrier-protein] synthase I: EbC_16000, fabB; 3-oxoacyl-[acyl-carrier-protein] synthase II: EbC_16030, fabF, EbC_21820.
Step 7: 3-Ketopimeloyl-[acp] methyl ester => 3-Hydroxypimeloyl-[acp] methyl ester. 3-Ketopimeloyl-[acp] methyl ester + NADPH + H+ <=> 3-Hydroxypimeloyl-[acp] methyl ester + NADP+ (R10120, EC 1.1.1.100). Catalysed by 3-oxoacyl-[acyl-carrier protein] reductase: EbC_10680, EbC_10690, EbC_16020, fabG, EbC_21520.
Step 8: 3-Hydroxypimeloyl-[acp] methyl ester => Enoylpimeloyl-[acp] methyl ester. 3-Hydroxypimeloyl-[acp] methyl ester <=> Enoylpimeloyl-[acp] methyl ester + H2O (R10121, EC 4.2.1.59). Catalysed by 3-hydroxyacyl-[acyl-carrier-protein] dehydratase: fabZ.
Step 9: Enoylpimeloyl-[acp] methyl ester => Pimeloyl-[acyl-carrier protein] methyl ester. Reaction R10122. No gene is listed for this step.
Step 10: Pimeloyl-[acyl-carrier protein] methyl ester => Pimeloyl-[acyl-carrier protein]. Pimeloyl-[acyl-carrier protein] methyl ester + H2O <=> Pimeloyl-[acyl-carrier protein] + Methanol (R09725, EC 3.1.1.85). Catalysed by pimeloyl-[acyl-carrier protein] methyl ester esterase: bioH (EbC_42100).

[C1-unit interconversion, prokaryotes (module M00140, partly present)]
Step 1: Tetrahydrofolate => 5,10-Methylenetetrahydrofolate. 5,10-Methylenetetrahydrofolate + Glycine + H2O <=> Tetrahydrofolate + L-Serine (R00945, EC 2.1.2.1). Catalysed by glycine hydroxymethyltransferase: glyA (EbC_33940).
Step 2: 5,10-Methylenetetrahydrofolate <=> 5,10-Methenyltetrahydrofolate. 5,10-Methylenetetrahydrofolate + NADP+ <=> 5,10-Methenyltetrahydrofolate + NADPH (R01220, EC 1.5.1.5). Catalysed by methylenetetrahydrofolate dehydrogenase (NADP+) / methenyltetrahydrofolate cyclohydrolase: folD (EbC_11280).
Step 3: 5,10-Methenyltetrahydrofolate <=> 10-Formyltetrahydrofolate. 5,10-Methenyltetrahydrofolate + H2O <=> 10-Formyltetrahydrofolate + H+ (R01655, EC 3.5.4.9). Catalysed by methylenetetrahydrofolate dehydrogenase (NADP+) / methenyltetrahydrofolate cyclohydrolase: folD.
Step 4: 10-Formyltetrahydrofolate => Tetrahydrofolate. Reaction R00943. No gene is listed for this step.

[Further reactions]
Cob(II)yrinate a,c diamide => Adenosyl cobyrinate a,c diamide. 2 ATP + 2 Cob(II)yrinate a,c diamide + [Reduced NADPH---hemoprotein reductase] <=> 2 Triphosphate + 2 Adenosyl cobyrinate a,c diamide + [Oxidized NADPH---hemoprotein reductase] (R12184, EC 2.5.1.17). Catalysed by cob(I)alamin adenosyltransferase: EbC_23720.
Coproporphyrin III => Fe-coproporphyrin III. Fe-coproporphyrin III + 2 H+ <=> Coproporphyrin III + Fe2+ (R11329, EC 4.99.1.9). Catalysed by protoporphyrin/coproporphyrin ferrochelatase: hemH.
D-Fructose 6-phosphate => D-Mannose 6-phosphate. D-Mannose 6-phosphate <=> D-Fructose 6-phosphate (R00772, EC 5.3.1.8). Catalysed by mannose-6-phosphate isomerase: manA (EbC_19730).
D-Glucose 1-phosphate => UDP-glucose. UTP + D-Glucose 1-phosphate <=> Diphosphate + UDP-glucose (R00289, EC 2.7.7.9). Catalysed by UTP--glucose-1-phosphate uridylyltransferase: galU (EbC_24060), galF (EbC_29300).
UDP-glucose => UDP-glucuronate. UDP-glucose + H2O + 2 NAD+ <=> UDP-glucuronate + 2 NADH + 2 H+ (R00286, EC 1.1.1.22). Catalysed by UDPglucose 6-dehydrogenase: ugd (EbC_24050).
Thiamin monophosphate => Thiamine. Thiamin monophosphate + H2O <=> Thiamine + Orthophosphate (R02135, EC 3.1.3.1). Catalysed by alkaline phosphatase: phoA.
3-Aminopropanal => beta-Alanine. 3-Aminopropanal + NAD+ + H2O <=> beta-Alanine + NADH + H+ (R00904, EC 1.2.1.3). Catalysed by aldehyde dehydrogenase (NAD+): EbC_28360.
8-Amino-7-(carboxyamino)nonanoate => Dethiobiotin. 8-Amino-7-(carboxyamino)nonanoate + ATP <=> Dethiobiotin + ADP + Orthophosphate (R12934, EC 6.3.3.3). Catalysed by dethiobiotin synthetase: bioD, EbC_19860.
Chorismate => 4-Amino-4-deoxychorismate. Chorismate + L-Glutamine <=> 4-Amino-4-deoxychorismate + L-Glutamate (R01716, EC 2.6.1.85). Catalysed by para-aminobenzoate synthetase component II: pabA (EbC_41740); para-aminobenzoate synthetase component I: pabB (EbC_24530).
4-Amino-4-deoxychorismate => 4-Aminobenzoate. 4-Amino-4-deoxychorismate <=> 4-Aminobenzoate + Pyruvate (R05553, EC 4.1.3.38). Catalysed by 4-amino-4-deoxychorismate lyase: pabC (EbC_16580).
Phylloquinone => Phylloquinol. Phylloquinone + NADH + H+ <=> Phylloquinol + NAD+ (R03816, EC 1.6.5.2). Catalysed by NAD(P)H dehydrogenase (quinone): wrbA (EbC_15580); NAD(P)H dehydrogenase (quinone): EbC_03980.
Heme => Heme O. Heme + H2O + trans,trans-Farnesyl diphosphate <=> Heme O + Diphosphate (R07411, EC 2.5.1.141). Catalysed by heme o synthase: cyoE (EbC_09990).
GTP => 7,8-Dihydroneopterin 3'-triphosphate. GTP + H2O <=> 7,8-Dihydroneopterin 3'-triphosphate + Formate (R00424, EC 3.5.4.16). Catalysed by GTP cyclohydrolase IA: EbC_29870.
7,8-Dihydroneopterin 3'-triphosphate => 6-Pyruvoyltetrahydropterin. 7,8-Dihydroneopterin 3'-triphosphate <=> 6-Pyruvoyltetrahydropterin + Triphosphate (R04286, EC 4.2.3.12). Catalysed by 6-pyruvoyltetrahydropterin/6-carboxytetrahydropterin synthase: EbC_35400.
4-Methyl-5-(2-phosphooxyethyl)thiazole + 4-Amino-5-hydroxymethyl-2-methylpyrimidine diphosphate => Thiamin monophosphate. 4-Amino-5-hydroxymethyl-2-methylpyrimidine diphosphate + 4-Methyl-5-(2-phosphooxyethyl)thiazole <=> Diphosphate + Thiamin monophosphate (R03223, EC 2.5.1.3). Catalysed by thiamine-phosphate pyrophosphorylase: thiE.
Menaquinone => Menaquinol. Menaquinone + H+ + NADH <=> Menaquinol + NAD+ (R02964, EC 1.6.5.2). Catalysed by NAD(P)H dehydrogenase (quinone): wrbA; NAD(P)H dehydrogenase (quinone): EbC_03980.
NAD+ => NADP+. ATP + NAD+ <=> ADP + NADP+ (R00104, EC 2.7.1.23). Catalysed by NAD+ kinase: ppnK (EbC_34260).
Dihydrofolate <=> Folate. Dihydrofolate + NAD+ <=> Folate + NADH + H+ (R02235, EC 1.5.1.3). Catalysed by dihydrofolate reductase: folA.
Folate => Tetrahydrofolate. Tetrahydrofolate + 2 NAD+ <=> Folate + 2 NADH + 2 H+ (R00937, EC 1.5.1.3). Catalysed by dihydrofolate reductase: folA.
Tetrahydrofolate <=> THF-L-glutamate. ATP + Tetrahydrofolate + L-Glutamate <=> ADP + Orthophosphate + THF-L-glutamate (R00942, EC 6.3.2.17). Catalysed by dihydrofolate synthase / folylpolyglutamate synthase: folC.
Folate => Tetrahydrofolate. Tetrahydrofolate + 2 NADP+ <=> Folate + 2 NADPH + 2 H+ (R00940, EC 1.5.1.3). Catalysed by dihydrofolate reductase: folA.
Dihydrofolate <=> Folate. Dihydrofolate + NADP+ <=> Folate + NADPH + H+ (R02236, EC 1.5.1.3). Catalysed by dihydrofolate reductase: folA.
UDP-glucuronate <=> UDP-D-galacturonate (R01385, EC 5.1.3.6). Catalysed by UDP-glucuronate 4-epimerase: wbnF (EbC_24040).
Thiamine => 5-(2-Hydroxyethyl)-4-methylthiazole + 4-Amino-5-hydroxymethyl-2-methylpyrimidine. Thiamine + H2O <=> 4-Amino-5-hydroxymethyl-2-methylpyrimidine + 5-(2-Hydroxyethyl)-4-methylthiazole + H+ (R02133, EC 3.5.99.2). Catalysed by thiaminase (transcriptional activator TenA): tenA (EbC_03310), EbC_27190.
4-Amino-5-hydroxymethyl-2-methylpyrimidine => 4-Amino-2-methyl-5-(phosphooxymethyl)pyrimidine. ATP + 4-Amino-5-hydroxymethyl-2-methylpyrimidine <=> ADP + 4-Amino-2-methyl-5-(phosphooxymethyl)pyrimidine (R03471, EC 2.7.1.49). Catalysed by hydroxymethylpyrimidine/phosphomethylpyrimidine kinase: EbC_29680.
5-(2-Hydroxyethyl)-4-methylthiazole => 4-Methyl-5-(2-phosphooxyethyl)thiazole. ATP + 5-(2-Hydroxyethyl)-4-methylthiazole <=> ADP + 4-Methyl-5-(2-phosphooxyethyl)thiazole (R04448, EC 2.7.1.50). Catalysed by hydroxyethylthiazole kinase: thiM (EbC_29690).
Enzyme N6-(dihydrolipoyl)lysine <=> Enzyme N6-(lipoyl)lysine. Enzyme N6-(dihydrolipoyl)lysine + NAD+ <=> Enzyme N6-(lipoyl)lysine + NADH + H+ (R07618, EC 1.8.1.4). Catalysed by dihydrolipoyl dehydrogenase: lpdA (EbC_07500).
Pyridoxal <=> Pyridoxal phosphate. ATP + Pyridoxal <=> ADP + Pyridoxal phosphate (R00174, EC 2.7.1.35). Catalysed by pyridoxine kinase: pdxY (EbC_19340).
L-Methionine => S-Adenosyl-L-methionine. Orthophosphate + Diphosphate + S-Adenosyl-L-methionine <=> ATP + L-Methionine + H2O (R00177, EC 2.5.1.6). Catalysed by S-adenosylmethionine synthetase: metK (EbC_36630).
Nicotinamide => Nicotinate. Nicotinamide + H2O <=> Nicotinate + Ammonia (R01268, EC 3.5.1.19). Catalysed by nicotinamidase/pyrazinamidase: pncA (EbC_24180).
Nicotinate => Nicotinate D-ribonucleotide. Nicotinate D-ribonucleotide + Diphosphate + ADP + Orthophosphate <=> Nicotinate + 5-Phospho-alpha-D-ribose 1-diphosphate + ATP + H2O + H+ (R01724, EC 6.3.4.21). Catalysed by nicotinate phosphoribosyltransferase: pncB (EbC_15230).
Cob(I)alamin => Cobamide coenzyme. ATP + Cob(I)alamin <=> Triphosphate + Cobamide coenzyme (R01492, EC 2.5.1.17). Catalysed by cob(I)alamin adenosyltransferase: EbC_23720.
Pyridoxine <=> Pyridoxine phosphate. ATP + Pyridoxine <=> ADP + Pyridoxine phosphate (R01909, EC 2.7.1.35). Catalysed by pyridoxine kinase: pdxY.
L-Cysteine => [Enzyme]-S-sulfanylcysteine. [Enzyme]-cysteine + L-Cysteine <=> [Enzyme]-S-sulfanylcysteine + L-Alanine (R07460, EC 2.8.1.7). Catalysed by cysteine desulfurase: iscS (EbC_33860).
7,8-Dihydrobiopterin => Tetrahydrobiopterin. Tetrahydrobiopterin + NADP+ <=> 7,8-Dihydrobiopterin + NADPH + H+ (R11765, EC 1.5.1.3). Catalysed by dihydrofolate reductase: folA.
THF-polyglutamate <=> THF-polyglutamate. ATP + THF-polyglutamate(n) + L-Glutamate <=> ADP + Orthophosphate + THF-polyglutamate(n+1) (R04241, EC 6.3.2.17). Catalysed by dihydrofolate synthase / folylpolyglutamate synthase: folC.

[Other genes on the map]
EbC_39920: Sterol-binding domain protein [K24843]

[Modules complete in this genome]
Riboflavin biosynthesis, plants and bacteria, GTP => riboflavin/FMN/FAD (M00125)
Tetrahydrofolate biosynthesis, GTP => THF (M00126)
Adenine ribonucleotide biosynthesis, IMP => ADP,ATP (M00049)
De novo pyrimidine biosynthesis, glutamine (+ PRPP) => UMP (M00051)
Pyrimidine ribonucleotide biosynthesis, UMP => UDP/UTP,CDP/CTP (M00052)
NAD biosynthesis, aspartate => quinolinate => NAD (M00115)
Menaquinone biosynthesis, chorismate (+ polyprenyl-PP) => menaquinol (M00116)
Ubiquinone biosynthesis, prokaryotes, chorismate (+ polyprenyl-PP) => ubiquinol (M00117)
Glutathione biosynthesis, glutamate => glutathione (M00118)
Pantothenate biosynthesis, valine/L-aspartate => pantothenate (M00119)
Coenzyme A biosynthesis, pantothenate => CoA (M00120)
Heme biosynthesis, plants and bacteria, glutamate => heme (M00121)
Biotin biosynthesis, pimeloyl-ACP/CoA => biotin (M00123)
Pyridoxal phosphate biosynthesis, erythrose-4P => pyridoxal-P (M00124)
Siroheme biosynthesis, glutamyl-tRNA => siroheme (M00846)
Lipoic acid biosynthesis, plants and bacteria, octanoyl-ACP => dihydrolipoyl-E2/H (M00881)
Molybdenum cofactor biosynthesis, GTP => molybdenum cofactor (M00880)
Ubiquinone biosynthesis, O2-independent, prokaryotes, chorismate (+ polyprenyl-PP) => ubiquinol (M00989)
